One subsystem of Gut microbiome atlas model msp_0014, a genome-scale metabolic model of Eisenbergiella tayi (metagenomic species pangenome msp_0014): 3 reactions.
The model file names no subsystems; reactions are grouped by the subsystem or pathway that their identifiers have in BiGG, VMH, KEGG or MetaCyc, so a group may be only a fragment of its pathway.

1. alcophosphamide:NAD+ oxidoreductase, EC 1.1.1.1
   NADH + H+ + Aldophosphamide ⇌ NAD + Alcophosphamide  (cytosol)

2. 2-phenyl-1,3-propanediol monocarbamate:NAD+ oxidoreductase, EC 1.1.1.1
   NADH + H+ + 3-Carbamoyl-2-phenylpropionaldehyde → NAD + 2-Phenyl-1,3-propanediol monocarbamate  (cytosol)

3. 4-hydroxy-5-phenyltetrahydro-1,3-oxazin-2-one:NAD+ oxidoreductase, EC 1.1.1.1
   NADH + H+ + 5-Phenyl-1,3-oxazinane-2,4-dione → NAD + 4-Hydroxy-5-phenyltetrahydro-1,3-oxazin-2-one  (cytosol)

Subsystem: Drug metabolism - cytochrome P450